One subsystem of GCA_000024945.1 (dienerlab/2026_strain_course), a genome-scale metabolic model of an organism or community that the file does not name: 3 reactions and 2 genes.

1. adenosylcobyric acid synthase (glutamine-hydrolysing), EC 6.3.5.10
   4 H2O + 4 ATP + 4 L-Glutamine + Adenosyl cobyrinate diamide -> 4 Phosphate + 4 H+ + 4 ADP + 4 L-Glutamate + Adenosylcobyric acid  (cytosol)
   Genes: CP001820_1_907

2. adenosylcobyric acid:(R)-1-aminopropan-2-yl phosphate ligase, EC 6.3.1.10
   ATP + Adenosylcobyric acid + (R)-1-Aminopropan-2-yl phosphate -> Phosphate + H+ + ADP + Adenosyl cobinamide phosphate  (cytosol)
   Genes: CP001820_1_908

3. adenosylcobyric acid:(R)-1-aminopropan-2-ol ligase (ADP-forming), EC 6.3.1.10
   ATP + Adenosylcobyric acid + 1-Aminopropan-2-ol -> Phosphate + H+ + ADP + Adenosyl cobinamide  (cytosol)
   Genes: CP001820_1_908

Subsystem: adenosylcobinamide-GDP biosynthesis from cobyrinate a,c-diamide